CoA synthesis in Escherichia coli 75
Subsystem of AGORA2 Escherichia coli 75, a genome-scale metabolic model of Escherichia coli 75, version 2.01. It holds 13 reactions and 11 genes.

reaction | equation | compartment | EC | gene rule | PMID
ATP:Pantothenate 4-Phosphotransferase | ATP + pantetheine <-> ADP + H+ + Pantetheine 4-phosphate | cytosol | 2.7.1.33 | 752788.3.2323_7.peg | -
Phosphopantetheine Adenylyltransferase (Ec 2.7.7.3) | ATP + H+ + Pantetheine 4-phosphate -> Dephospho-CoA + Diphosphate | cytosol | - | 752788.3.2396_15.peg | -
Dephospho Coenzyme A Kinase | ATP + Dephospho-CoA -> ADP + CoA + H+ | cytosol | 2.7.1.24 | 752788.3.328_12.peg | -
2 dehydropantoate formaldehyde lyase 3 methyl 2 oxobutanoate forming | 2-Dehydropantoate <-> 3-methyl-2-oxobutanoate + formaldehyde | cytosol | - | EC75_RS10405 | -
3-methyl-2-oxobutanoate hydroxymethyltransferase | 3-methyl-2-oxobutanoate + H2O + 5,10-Methylenetetrahydrofolate -> 2-Dehydropantoate + 5,6,7,8-Tetrahydrofolate | cytosol | 2.1.2.11 | 752788.3.296.peg | -
2-dehydropantoate 2-reductase | 2-Dehydropantoate + H+ + NADPH -> NADP+ + (R)-Pantoate | cytosol | 1.1.1.169 | 752788.3.3717.peg | -
pantothenate synthase | beta-alanine + ATP + (R)-Pantoate -> AMP + H+ + (R)-Pantothenate + Diphosphate | cytosol | 6.3.2.1 | 752788.3.297.peg | -
Pantothenate Kinase | ATP + (R)-Pantothenate -> D-4-Phosphopantothenate + ADP + H+ | cytosol | 2.7.1.33 | 752788.3.2323_7.peg | -
Phosphopantothenate-Cysteine Ligase | D-4-Phosphopantothenate + ATP + L-cysteine -> N-((R)-4-Phosphopantothenoyl)-L-cysteine + AMP + H+ + Diphosphate | cytosol | 6.3.2.-, 6.3.2.5 | EC75_RS10130 | -
Phosphopantothenoylcysteine Decarboxylase | N-((R)-4-Phosphopantothenoyl)-L-cysteine + H+ -> CO2 + Pantetheine 4-phosphate | cytosol | 4.1.1.36 | 752788.3.2401.peg | -
(R)-4-Phosphopantothenate:L-Cysteine Ligase Ec:6.3.2.5 | D-4-Phosphopantothenate + CTP + L-cysteine -> N-((R)-4-Phosphopantothenoyl)-L-cysteine + CMP + H+ + Diphosphate | cytosol | 6.3.2.5 | 752788.3.2401.peg | -
acyl-carrier protein synthase | apoprotein + CoA -> acyl carrier protein + H+ + adenosine 3,5-bismonophosphate(4-) | cytosol | 2.7.8.7 | EC75_RS13925 | -
[acyl-carrier-protein] phosphodiesterase | acyl carrier protein + H2O -> apoprotein + H+ + Pantetheine 4-phosphate | cytosol | 3.1.4.14 | EC75_RS03580 | -

Genes: EC75_RS10405, EC75_RS13925, EC75_RS03580, 752788.3.328_12.peg, 752788.3.3717.peg, 752788.3.296.peg, 752788.3.297.peg, 752788.3.2323_7.peg, 752788.3.2401.peg, EC75_RS10130, 752788.3.2396_15.peg